One subsystem of 626937.26 (emmamglass/ProbioticsAndWomensHealth), a genome-scale metabolic model of Christensenella minuta: 6 reactions and 1 gene.
The model file names no subsystems; reactions are grouped by the subsystem or pathway that their identifiers have in BiGG, VMH, KEGG or MetaCyc, so a group may be only a fragment of its pathway.
Gene identifiers with a prefix, such as cmiu:B1H56_08505, appear to be sequence matches in KEGG and can belong to other species.

reaction | equation | compartment | EC | gene rule | PMID
2-(2'-methylthio)ethylmalate hydroxymutase | 2-(2'-Methylthio)ethylmalate <-> 3-(2'-Methylthio)ethylmalate | cytosol | 5.4.4.- | cmiu:B1H56_08505 | -
2-(3'-methylthio)heptylmalate hydroxymutase | 2-(7'-Methylthio)heptylmalate <-> 3-(7'-Methylthio)heptylmalate | cytosol | 5.4.4.- | cmiu:B1H56_08505 | -
2-(3'-methylthio)butylmalate hydroxymutase | 2-(4'-Methylthio)butylmalate <-> 3-(4'-Methylthio)butylmalate | cytosol | 5.4.4.- | cmiu:B1H56_08505 | -
2-(3'-methylthio)pentylmalate hydroxymutase | 2-(5'-Methylthio)pentylmalate <-> 3-(5'-Methylthio)pentylmalate | cytosol | 5.4.4.- | cmiu:B1H56_08505 | -
2-(3'-methylthio)hexylmalate hydroxymutase | 2-(6'-Methylthio)hexylmalate <-> 3-(6'-Methylthio)hexylmalate | cytosol | 5.4.4.- | cmiu:B1H56_08505 | -
2-(3'-methylthio)propylmalate hydroxymutase | 2-(3'-Methylthio)propylmalate <-> 3-(3'-Methylthio)propylmalate | cytosol | 5.4.4.- | cmiu:B1H56_08505 | -

Subsystem: Glucosinolate biosynthesis